Diaphorobacter-nitroreducens (paromita98/RECONSTRUCTION-OF-GENOME-SCALE-METABOLIC-MODEL): leukotriene biosynthesis
Organism: Diaphorobacter nitroreducens
12 reactions and 2 genes.

1. glutathione gamma-glutamylaminopeptidase (rxn00350_c0), EC 3.4.19.13
   H2O + GSH -> L-Glutamate + Cys-Gly  (cytosol)
   Genes: NZ_CP016278_1_2187533_2189035 or NZ_CP016278_1_3308004_3306427

2. leukotriene-C4 hydrolase (rxn02727_c0), EC 2.3.2.2
   H2O + Leukotriene C4 <-> L-Glutamate + LTD4  (cytosol)
   Genes: NZ_CP016278_1_2187533_2189035 or NZ_CP016278_1_3308004_3306427

3. (5-Glutamyl)-peptide:amino-acid 5-glutamyltransferase (rxn02791_c0), EC 2.3.2.2
   L-Glutamate + L-3-Cyanoalanine <-> H2O + gamma-Glutamyl-beta-cyanoalanine  (cytosol)
   Genes: NZ_CP016278_1_2187533_2189035 or NZ_CP016278_1_3308004_3306427

4. gamma-glutamyltranspeptidase family protein (rxn02792_c0), EC 2.3.2.2
   H+ + L-Glutamate + L-3-Cyanoalanine -> H2O + CO2 + gamma-Glutamyl-3-aminopropiononitrile  (cytosol)
   Genes: NZ_CP016278_1_2187533_2189035 or NZ_CP016278_1_3308004_3306427

5. gamma-Glutamyl-beta-aminopropiononitrile amidohydrolase (rxn14123_c0), EC 2.3.2.2
   L-Glutamate + 3-Aminopropiononitrile <-> H2O + gamma-Glutamyl-3-aminopropiononitrile  (cytosol)
   Genes: NZ_CP016278_1_2187533_2189035 or NZ_CP016278_1_3308004_3306427

6. (5-Glutamyl)-peptide:amino-acid 5-glutamyltransferase (rxn11577_c0), EC 2.3.2.2
   Leukotriene C4 + Amino acid <-> LTD4 + 5-L-Glutamyl amino acid  (cytosol)
   Genes: NZ_CP016278_1_2187533_2189035 or NZ_CP016278_1_3308004_3306427

7. (5-L-glutamyl)-peptide:amino-acid 5-glutamyltransferase (rxn06608_c0), EC 2.3.2.2
   H+ + (5-L-Glutamyl)-peptide + Amino acid <-> Peptide + 5-L-Glutamyl amino acid  (cytosol)
   Genes: NZ_CP016278_1_2187533_2189035 or NZ_CP016278_1_3308004_3306427

8. (5-L-glutamyl)-peptide:taurine 5-glutamyltransferase (rxn06025_c0), EC 2.3.2.2
   H+ + Taurine + (5-L-Glutamyl)-peptide <-> 5-Glutamyl-taurine + Peptide  (cytosol)
   Genes: NZ_CP016278_1_2187533_2189035 or NZ_CP016278_1_3308004_3306427

9. (5-L-glutamyl)-peptide:Se-Methylselenocysteine 5-glutamyltransferase (rxn06817_c0), EC 2.3.2.2
   H+ + (5-L-Glutamyl)-peptide + Se-Methylselenocysteine <-> Peptide + 5-L-Glutamyl-Se-methylselenocysteine  (cytosol)
   Genes: NZ_CP016278_1_2187533_2189035 or NZ_CP016278_1_3308004_3306427

10. glutathione:L-amino-acid 5-glutamyltransferase (rxn05952_c0), EC 2.3.2.2
   GSH + L-Amino acid <-> Cys-Gly + (5-L-Glutamyl)-L-amino acid  (cytosol)
   Genes: NZ_CP016278_1_2187533_2189035 or NZ_CP016278_1_3308004_3306427

11. gamma-glutamyltranspeptidase family protein (rxn06528_c0), EC 2.3.2.2
   H2O + R-S-Glutathione -> L-Glutamate + R-S-Alanylglycine  (cytosol)
   Genes: NZ_CP016278_1_2187533_2189035 or NZ_CP016278_1_3308004_3306427

12. (5-Glutamyl)-peptide:amino-acid 5-glutamyltransferase (rxn11997_c0), EC 2.3.2.2
   H2O + H+ + R-S-Glutathione -> L-Glutamate + R-S-Cysteinylglycine  (cytosol)
   Genes: NZ_CP016278_1_2187533_2189035 or NZ_CP016278_1_3308004_3306427